A KEGG organism pathway
Organism: Lactiplantibacillus plantarum 16 (Prokaryotes > Bacteria > Bacilli > Lactiplantibacillus)
Derived from the reference map by orthology, which does not show that the pathway is active here.

## Reactions
- 2-Methoxy-6-all-trans-polyprenyl-1,4-benzoquinol => 5-Methoxy-2-methyl-3-(all-trans-polyprenyl)benzene-1,4-diol. S-Adenosyl-L-methionine + 2-Methoxy-6-all-trans-polyprenyl-1,4-benzoquinol <=> S-Adenosyl-L-homocysteine + 5-Methoxy-2-methyl-3-(all-trans-polyprenyl)benzene-1,4-diol (R09737, EC 2.1.1.201). Catalysed by demethylmenaquinone methyltransferase / 2-methoxy-6-polyprenyl-1,4-benzoquinol methylase: Lp16_2687.
- 1,4-Dihydroxy-2-naphthoate + all-trans-Polyprenyl diphosphate => Demethylmenaquinol. all-trans-Polyprenyl diphosphate + 1,4-Dihydroxy-2-naphthoate <=> Demethylmenaquinol + Diphosphate + CO2 (R10757, EC 2.5.1.74). Catalysed by 1,4-dihydroxy-2-naphthoate polyprenyltransferase: Lp16_1320, Lp16_0910, Lp16_1171.
- Demethylmenaquinol => Menaquinol. Demethylmenaquinol + S-Adenosyl-L-methionine <=> Menaquinol + S-Adenosyl-L-homocysteine (R09736, EC 2.1.1.163). Catalysed by demethylmenaquinone methyltransferase / 2-methoxy-6-polyprenyl-1,4-benzoquinol methylase: Lp16_2687.
- Phylloquinone => Phylloquinol. Phylloquinone + NADH + H+ <=> Phylloquinol + NAD+ (R03816, EC 1.6.5.2). Catalysed by NAD(P)H dehydrogenase (quinone): Lp16_2541.
- Menaquinone => Menaquinol. Menaquinone + H+ + NADH <=> Menaquinol + NAD+ (R02964, EC 1.6.5.2). Catalysed by NAD(P)H dehydrogenase (quinone): Lp16_2541.
- 2-Polyprenyl-6-methoxy-1,4-benzoquinone + S-Adenosyl-L-methionine <=> 2-Polyprenyl-3-methyl-6-methoxy-1,4-benzoquinone + S-Adenosyl-L-homocysteine (R08774). Catalysed by demethylmenaquinone methyltransferase / 2-methoxy-6-polyprenyl-1,4-benzoquinol methylase: Lp16_2687.

This pathway is Ubiquinone and other terpenoid-quinone biosynthesis - Lactiplantibacillus plantarum 16.
KEGG pathway lpz00130
Class: Metabolism > Metabolism of cofactors and vitamins
